Biosynthesis of various siderophores in an organism or community that the file does not name
Subsystem of Automatically generated from KEGG database (SysBioChalmers/RAVEN), a genome-scale metabolic model of an organism or community that the file does not name. It holds 59 reactions.

1. L-lysine,NADPH:oxygen oxidoreductase (6-hydroxylating), EC 1.14.13.59
   NADPH + O2 + L-Lysine + H+ ⇌ H2O + NADP + N6-Hydroxy-L-lysine

2. acetyl-CoA:N6-hydroxy-L-lysine 6-acetyltransferase, EC 2.3.1.102
   Acetyl-CoA + N6-Hydroxy-L-lysine ⇌ CoA + N6-Acetyl-N6-hydroxylysine

3. citrate:N6-acetyl-N6-hydroxy-L-lysine ligase (AMP-forming), EC 6.3.2.38
   ATP + Citrate + N6-Acetyl-N6-hydroxylysine ⇌ PPi + AMP + 2-[2-({(1S)-5-[acetyl(hydroxy)amino]-1-carboxylatopentyl}amino)-2-oxoethyl]-2-hydroxysuccinate

4. N2-citryl-N6-acetyl-N6-hydroxy-L-lysine:N6-acetyl-N6-hydroxy-L-lysine ligase (AMP-forming), EC 6.3.2.39
   ATP + N6-Acetyl-N6-hydroxylysine + 2-[2-({(1S)-5-[acetyl(hydroxy)amino]-1-carboxylatopentyl}amino)-2-oxoethyl]-2-hydroxysuccinate ⇌ PPi + AMP + Aerobactin

5. L-lysine carboxy-lyase (cadaverine-forming), EC 4.1.1.18
   L-Lysine ⇌ CO2 + Cadaverine

6. R13598, EC 1.14.13.-
   O2 + FADH2 + Cadaverine → H2O + FAD + C23092

7. R13599, EC 2.3.1.-
   Succinyl-CoA + C23092 → CoA + C22915

8. R13318, EC 6.3.2.64
   ATP + 2 C22915 → PPi + AMP + C22916

9. R13319, EC 6.3.2.64
   ATP + C22916 → PPi + AMP + C22917

10. R13601, EC 6.3.2.-
   ATP + 3 C22915 → H2O + PPi + AMP + C23093

11. R13602, EC 2.3.1.-
   ATP + C23093 → PPi + AMP + C23094

12. R13603, EC 6.3.2.-
   ATP + 2 C22915 + C23101 → H2O + PPi + AMP + Deferoxamine

13. R13600, EC 2.3.1.-
   Acetyl-CoA + C23092 → CoA + C23101

14. ornithine racemase, EC 5.1.1.9, 5.1.1.10, 5.1.1.12
   Ornithine ⇌ D-Ornithine

15. D-ornithine:citrate ligase (AMP-forming), EC 6.3.2.58
   ATP + Citrate + D-Ornithine ⇌ PPi + AMP + C22101

16. N5-[(S)-citryl]-D-ornithine:citrate ligase (AMP, staphyloferrin A-forming), EC 6.3.2.57
   ATP + Citrate + C22101 ⇌ PPi + AMP + C22102

17. 3-dehydroshikimate hydro-lyase, EC 4.2.1.118
   3-Dehydroshikimate ⇌ H2O + Protocatechuate

18. R12576, EC 6.2.1.62
   ATP + Protocatechuate → PPi + C20884

19. R12577, EC 6.2.1.62
   C20665 + C20884 → AMP + C20883

20. R12597
   C20883 + C20885 → C20665 + C20952

21. R12599, EC 6.3.2.-
   ATP + Spermidine + C20952 → PPi + AMP + C22069

22. R12601
   C20883 + C22069 → C20665 + C22273

23. R12600
   C20883 + C22004 → C20665 + C22069

24. L-2,4-diaminobutyrate:2-oxoglutarate 4-aminotransferase, EC 2.6.1.76
   L-Glutamate + L-Aspartate4-semialdehyde ⇌ 2-Oxoglutarate + L-2,4-Diaminobutyrate

25. N-[(2S)-2-amino-2-carboxyethyl]-L-glutamate:NAD+ dehydrogenase (L-2,3-diaminopropanoate-forming), EC 1.5.1.51
   H2O + NAD + C21559 ⇌ NADH + 2-Oxoglutarate + H+ + L-2,3-Diaminopropionate

26. 2-[(L-alanin-3-ylcarbamoyl)methyl]-3-(2-aminoethylcarbamoyl)-2-hydroxypropanoate:2-oxoglutarate ligase (staphyloferrin B-forming), EC 6.3.2.56
   ATP + 2-Oxoglutarate + C22074 ⇌ PPi + AMP + C22075

27. R13579, EC 6.3.2.-
   ATP + 2-Oxoglutarate + C23085 → PPi + AMP + C23086

28. R13580, EC 6.3.2.-
   ATP + 2-Oxoglutarate + C23086 → PPi + AMP + C23088

29. R13581, EC 6.3.2.-
   ATP + 2-Oxoglutarate + C23085 → PPi + AMP + C23087

30. R13582, EC 6.3.2.-
   ATP + 2-Oxoglutarate + C23087 → PPi + AMP + C23088

31. R13584, EC 6.3.2.-
   ATP + 2-Oxoglutarate + C23100 → PPi + AMP + C23089

32. L-2,3-diaminopropanoate:citrate ligase (AMP, 2-[(L-alanin-3-ylcarbamoyl)methyl]-2-hydroxybutanedioate-forming), EC 6.3.2.54
   ATP + Citrate + L-2,3-Diaminopropionate ⇌ PPi + AMP + C22072

33. 2-[(L-alanin-3-ylcarbamoyl)methyl]-2-hydroxybutanedioate carboxy-lyase (2-[(2-aminoethylcarbamoyl)methyl]-2-hydroxybutanedioate-forming), EC 4.1.1.117
   C22072 ⇌ CO2 + C22073

34. 2-[(2-aminoethylcarbamoyl)methyl]-2-hydroxybutanedioate:L-2,3-diaminopropanoate ligase {2-[(L-alanin-3-ylcarbamoyl)methyl]-3-(2-aminoethylcarbamoyl)-2-hydroxypropanoate-forming}, EC 6.3.2.55
   ATP + L-2,3-Diaminopropionate + C22073 ⇌ PPi + AMP + C22074

35. L-2,4-diaminobutanoate carboxy-lyase, EC 4.1.1.86
   L-2,4-Diaminobutyrate ⇌ CO2 + 1,3-Propanediamine

36. R13593, EC 1.14.13.-
   NADPH + O2 + H+ + 1,3-Propanediamine → H2O + NADP + C23095

37. R13594, EC 2.3.1.-
   Acetyl-CoA + C23095 → CoA + C23096

38. R13595, EC 6.3.2.-
   ATP + Citrate + C23096 → PPi + AMP + C23097

39. R13596, EC 6.3.2.-
   ATP + C23096 + C23097 → PPi + AMP + C23098

40. R13597
   C23098 → C23099
   Note: Incomplete reaction

41. R13578, EC 6.3.2.-
   ATP + L-2,4-Diaminobutyrate + C23084 → PPi + AMP + C23085

42. ATP:L-serine 3-phosphotransferase, EC 2.7.1.225
   ATP + L-Serine ⇌ ADP + phosphoserine

43. O-phospho-L-serine:L-glutamate N-(2S)-2-amino-2-carboxyethyltransferase, EC 2.5.1.140
   L-Glutamate + phosphoserine ⇌ Phosphate + C21559

44. R12596, EC 6.3.2.-
   ATP + Citrate + Spermidine → PPi + AMP + C20885

45. R12598, EC 6.3.2.-
   ATP + Spermidine + C20885 → PPi + AMP + C22004

46. putrescine,NADPH:oxygen oxidoreductase (N-hydroxylating), EC 1.14.13.252
   NADPH + O2 + H+ + Putrescine → H2O + NADP + C22888

47. R13588, EC 2.3.1.-
   Succinyl-CoA + C22888 → CoA + C22914

48. R13315, EC 6.3.2.63
   ATP + 2 C22914 → PPi + AMP + C22912

49. R13316, EC 6.3.2.63
   ATP + C22912 → PPi + AMP + C22913

50. R13589, EC 1.14.13.-
   NADH + O2 + C22914 → H2O + NAD + C23090

51. R13591, EC 6.3.2.-
   ATP + 2 C23090 → PPi + AMP + C23105

52. R13592, EC 6.3.2.-
   ATP + C23105 → PPi + AMP + C23091

53. R13590, EC 1.14.13.-
   NADPH + O2 + C22914 → H2O + NADP + C23090

54. R13576, EC 6.3.2.-
   ATP + L-Serine + Citrate → PPi + AMP + C23083

55. R13577, EC 4.1.1.-
   C23083 → CO2 + C23084

56. R13583, EC 6.3.2.-
   ATP + L-Alanine + C23084 → ADP + Phosphate + C23100

57. R13585, EC 6.3.2.-
   ATP + Ornithine + Citrate → PPi + AMP + C23104

58. R13586, EC 4.1.1.-
   C23104 → CO2 + C23103

59. R13587, EC 6.3.2.-
   ATP + Citrate + C23103 → PPi + AMP + C23102